One subsystem of AGORA2 Enterococcus faecalis X98, a genome-scale metabolic model of Enterococcus faecalis X98, version 2.01: 177 reactions and 204 genes (part 2 of 2).

82. Glycyl-L-proline transport via ABC system
   ATP [cytosol] + Glycylproline [extracellular space] + Water [cytosol] => ADP [cytosol] + Glycylproline [cytosol] + proton [cytosol] + hydrogenphosphate [cytosol]
   Genes: (EFOG_RS04905 or EFOG_RS08495) or (EFOG_RS08485 or EFOG_RS04915) or (EFOG_RS04900 or EFOG_RS08490) or (EFOG_RS14580 or EFOG_RS08015 or EFOG_RS18075 or EFOG_RS0103395 or EFOG_RS08470 or EFOG_RS07055 or EFOG_RS16220 or EFOG_RS09715 or EFOG_RS05150 or EFOG_RS17975 or EFOG_RS11080 or EFOG_RS04920 or EFOG_RS04990)

83. Glycyl-L-tyrosine transport via ABC system
   ATP [cytosol] + Glycyl-L-tyrosine [extracellular space] + Water [cytosol] => ADP [cytosol] + Glycyl-L-tyrosine [cytosol] + proton [cytosol] + hydrogenphosphate [cytosol]
   Genes: (EFOG_RS08495 or EFOG_RS04905) or (EFOG_RS04915 or EFOG_RS08485) or (EFOG_RS08490 or EFOG_RS04900) or (EFOG_RS07055 or EFOG_RS08470 or EFOG_RS05150 or EFOG_RS09715 or EFOG_RS17975 or EFOG_RS16220 or EFOG_RS11080 or EFOG_RS04990 or EFOG_RS04920 or EFOG_RS14580 or EFOG_RS18075 or EFOG_RS08015 or EFOG_RS0103395)

84. Glycine Reversible Transport via Proton Symport
   Glycine [extracellular space] + proton [extracellular space] <=> Glycine [cytosol] + proton [cytosol]
   Genes: 565641.4.2225_7.peg

85. guanine transport in via proton symport
   Guanine [extracellular space] + proton [extracellular space] => Guanine [cytosol] + proton [cytosol]

86. H2O Transport via Diffusion
   Water [extracellular space] <=> Water [cytosol]

87. Heme transport via ABC system, EC 3.6.3.41
   ATP [cytosol] + Water [cytosol] + Protoheme [extracellular space] => ADP [cytosol] + proton [cytosol] + Protoheme [cytosol] + hydrogenphosphate [cytosol]

88. Mercury (Hg+2) ABC transporter
   ATP [cytosol] + Water [cytosol] + Hg2+ [cytosol] => ADP [cytosol] + proton [cytosol] + Hg2+ [extracellular space] + hydrogenphosphate [cytosol]
   Genes: EFOG_RS08320 or EFOG_RS16425 or EFOG_RS11760 or EFOG_RS07800

89. L-histidine reversible transport via proton symport
   proton [extracellular space] + L-histidine [extracellular space] <=> proton [cytosol] + L-histidine [cytosol]

90. Hydroxymethylpyrimidine transport via ABC
   4-Amino-5-hydroxymethyl-2-methylpyrimidine [extracellular space] + ATP [cytosol] + Water [cytosol] => 4-Amino-5-hydroxymethyl-2-methylpyrimidine [cytosol] + ADP [cytosol] + proton [cytosol] + hydrogenphosphate [cytosol]
   Genes: 565641.4.1896_26.peg or 565641.4.1897_29.peg or 565641.4.1898_28.peg

91. Hypoxanthine Transport
   Hypoxanthine [extracellular space] <=> Hypoxanthine [cytosol]
   Genes: EFOG_RS05505 or EFOG_RS09155

92. L-isoleucine reversible transport via proton symport
   proton [extracellular space] + L-isoleucine [extracellular space] <=> proton [cytosol] + L-isoleucine [cytosol]
   Genes: EFOG_RS10390

93. Transport of L-Isoleucine  via Sodium Symport
   L-isoleucine [extracellular space] + Sodium [extracellular space] => L-isoleucine [cytosol] + Sodium [cytosol]
   Genes: 565641.4.1267_27.peg

94. Lactulose transport via proton symport
   proton [extracellular space] + Lactulose [extracellular space] <=> proton [cytosol] + Lactulose [cytosol]

95. Lactose transport via PEP:Pyr PTS, EC 2.8.3.1
   Lactose [extracellular space] + Phosphoenolpyruvate [cytosol] => Lactose 6-phosphate [cytosol] + Pyruvate [cytosol]
   Genes: EFOG_RS06730 or EFOG_RS06725 or EFOG_RS06730

96. L-leucine reversible transport via proton symport
   proton [extracellular space] + L-leucine [extracellular space] <=> proton [cytosol] + L-leucine [cytosol]
   Genes: EFOG_RS10390

97. Transport of L-Leucine via Sodium Symport
   L-leucine [extracellular space] + Sodium [extracellular space] => L-leucine [cytosol] + Sodium [cytosol]
   Genes: 565641.4.1267_27.peg

98. L-lysine reversible transport via proton symport
   proton [extracellular space] + L-lysine [extracellular space] <=> proton [cytosol] + L-lysine [cytosol]
   Genes: 565641.4.1270_25.peg or 565641.4.1271_27.peg

99. L-Lactate Reversible Transport via Proton Symport
   proton [extracellular space] + L-lactate [extracellular space] <=> proton [cytosol] + L-lactate [cytosol]

100. maltohexaose transport via ABC system
   ATP [cytosol] + Water [cytosol] + Maltohexaose [extracellular space] => ADP [cytosol] + proton [cytosol] + Maltohexaose [cytosol] + hydrogenphosphate [cytosol]
   Genes: EFOG_RS16700 or EFOG_RS16705 or EFOG_RS16695

101. Maltotriose transport via ABC system, EC 3.6.3
   ATP [cytosol] + Water [cytosol] + maltotriose [extracellular space] => ADP [cytosol] + proton [cytosol] + maltotriose [cytosol] + hydrogenphosphate [cytosol]
   Genes: unknown gene and EFOG_RS16695 and EFOG_RS16705 and EFOG_RS16700

102. maltose transport via ABC system, EC 3.6.3.19
   ATP [cytosol] + Water [cytosol] + Maltose [extracellular space] => ADP [cytosol] + proton [cytosol] + Maltose [cytosol] + hydrogenphosphate [cytosol]
   Genes: (EFOG_RS12850 and EFOG_RS12855 and EFOG_RS12845) or EFOG_RS08625 or (EFOG_RS16695 and EFOG_RS16705 and EFOG_RS16700)

103. maltose transport via PEP:Pyr PTS
   Maltose [extracellular space] + Phosphoenolpyruvate [cytosol] => Maltose 6-phosphate [cytosol] + Pyruvate [cytosol]
   Genes: EFOG_RS07585 and (EFOG_RS08720 or EFOG_RS09565) and unknown gene and (EFOG_RS08720 or EFOG_RS09565)

104. L-malate reversible transport via proton symport
   proton [extracellular space] + L-malate [extracellular space] <=> proton [cytosol] + L-malate [cytosol]

105. mannose transport via ABC transporter
   ATP [cytosol] + Water [cytosol] + D-Mannose [extracellular space] => ADP [cytosol] + proton [cytosol] + D-Mannose [cytosol] + hydrogenphosphate [cytosol]

106. D-mannose transport via PEP:Pyr PTS
   D-Mannose [extracellular space] + Phosphoenolpyruvate [cytosol] => D-Mannose 6-phosphate [cytosol] + Pyruvate [cytosol]
   Genes: (EFOG_RS09540 or EFOG_RS14135 or EFOG_RS04440) or (EFOG_RS07585 and (EFOG_RS09535 or EFOG_RS14130 or EFOG_RS04445) and (EFOG_RS06455 or EFOG_RS09530 or EFOG_RS14125 or EFOG_RS09525) and unknown gene and (EFOG_RS14120 or EFOG_RS09530))

107. L-methionyl-L-alanine transport via ABC system
   ATP [cytosol] + Water [cytosol] + L-methionyl-L-alanine [extracellular space] => ADP [cytosol] + proton [cytosol] + L-methionyl-L-alanine [cytosol] + hydrogenphosphate [cytosol]
   Genes: (EFOG_RS08495 or EFOG_RS04905) or (EFOG_RS04915 or EFOG_RS08485) or (EFOG_RS04900 or EFOG_RS08490) or (EFOG_RS04990 or EFOG_RS04920 or EFOG_RS11080 or EFOG_RS16220 or EFOG_RS05150 or EFOG_RS09715 or EFOG_RS17975 or EFOG_RS08470 or EFOG_RS07055 or EFOG_RS0103395 or EFOG_RS08015 or EFOG_RS18075 or EFOG_RS14580)

108. D-methionine transport via ABC system
   ATP [cytosol] + Water [cytosol] + D-Methionine [extracellular space] => ADP [cytosol] + proton [cytosol] + D-Methionine [cytosol] + hydrogenphosphate [cytosol]
   Genes: (EFOG_RS13535 or WP_002381536.1 or EFOG_RS12195 or EFOG_RS04515) and (EFOG_RS12190 or EFOG_RS13530) and unknown gene

109. L-methionine S-oxide transport via ABC system
   ATP [cytosol] + Water [cytosol] + L-Methionine Sulfoxide [extracellular space] => ADP [cytosol] + proton [cytosol] + L-Methionine Sulfoxide [cytosol] + hydrogenphosphate [cytosol]
   Genes: (EFOG_RS13530 or EFOG_RS12190) and unknown gene and (EFOG_RS13535 or EFOG_RS04515 or WP_002381536.1 or EFOG_RS12195)

110. L-methionine R-oxide transport via ABC system
   ATP [cytosol] + Water [cytosol] + L-methionine-R-sulfoxide [extracellular space] => ADP [cytosol] + proton [cytosol] + L-methionine-R-sulfoxide [cytosol] + hydrogenphosphate [cytosol]
   Genes: (EFOG_RS04515 or WP_002381536.1 or EFOG_RS12195 or EFOG_RS13535) and unknown gene and (EFOG_RS13530 or EFOG_RS12190)

111. L-methionine transport via ABC system
   ATP [cytosol] + Water [cytosol] + L-methionine [extracellular space] => ADP [cytosol] + proton [cytosol] + L-methionine [cytosol] + hydrogenphosphate [cytosol]
   Genes: 565641.4.1362_26.peg or 565641.4.1363_27.peg or 565641.4.1364_28.peg or 565641.4.1371_23.peg or 565641.4.1372_24.peg or 565641.4.1373_25.peg or 565641.4.2229_23.peg or 565641.4.2528_25.peg or 565641.4.72_23.peg or 565641.4.74_25.peg

112. Menaquinone Secretion/ Uptake (Menaquinone 8)
   Menaquinone 8 [cytosol] <=> Menaquinone 8 [extracellular space]

113. mannitol transport via PEP:Pyr PTS
   D-Mannitol [extracellular space] + Phosphoenolpyruvate [cytosol] => D-Mannitol 1-phosphate [cytosol] + Pyruvate [cytosol]
   Genes: (EFOG_RS06245 or EFOG_RS06230) and unknown gene and (EFOG_RS06220 or EFOG_RS06240) and (EFOG_RS06220 or EFOG_RS06240) and EFOG_RS07585

114. manganese transport via ABC system, EC 3.6.3.35
   ATP [cytosol] + Water [cytosol] + Mn2+ [extracellular space] => ADP [cytosol] + proton [cytosol] + Mn2+ [cytosol] + hydrogenphosphate [cytosol]
   Genes: (EFOG_RS13565 or EFOG_RS07060) and unknown gene and (EFOG_RS07065 or EFOG_RS13560) and (EFOG_RS13555 or EFOG_RS07070)

115. manganese transport in via proton symport
   proton [extracellular space] + Mn2+ [extracellular space] => proton [cytosol] + Mn2+ [cytosol]
   Genes: EFOG_RS17990 or EFOG_RS14350

116. Menaquinone 7 secretion
   Menaquinone 7 [cytosol] => Menaquinone 7 [extracellular space]

117. Transport of Thf, Extracellular
   5-Methyltetrahydrofolate [cytosol] => 5-Methyltetrahydrofolate [extracellular space]

118. Nicotinic acid transport in via ABC transporter
   ATP [cytosol] + Water [cytosol] + Nicotinate [extracellular space] => ADP [cytosol] + proton [cytosol] + Nicotinate [cytosol] + hydrogenphosphate [cytosol]
   Genes: 565641.4.697.peg

119. Sodium Proton Antiporter (H:Na Is 1:1)
   proton [extracellular space] + Sodium [cytosol] <=> proton [cytosol] + Sodium [extracellular space]
   Genes: (EFOG_RS15900 or EFOG_RS05965) or ((EFOG_RS15900 or EFOG_RS05965) and (WP_002364855.1 or WP_002383673.1))

120. Transport of Ammonium ion, EC 3.2.1.18
   Ammonium [extracellular space] <=> Ammonium [cytosol]

121. NMN permease
   NMN [extracellular space] => NMN [cytosol]
   Genes: 565641.4.508_8.peg

122. O2 transport in via diffusion
   O2 [extracellular space] => O2 [cytosol]

123. Lead (Pb+2) ABC transporter
   ATP [cytosol] + Water [cytosol] + Lead [cytosol] => ADP [cytosol] + proton [cytosol] + Lead [extracellular space] + hydrogenphosphate [cytosol]
   Genes: EFOG_RS08320 or EFOG_RS16425 or EFOG_RS11760 or EFOG_RS07800

124. phosphate transport via ABC system, EC 3.6.3.27
   ATP [cytosol] + Water [cytosol] + hydrogenphosphate [extracellular space] => ADP [cytosol] + proton [cytosol] + 2 hydrogenphosphate [cytosol]
   Genes: (EFOG_RS15250 or EFOG_RS14725) and EFOG_RS14730 and EFOG_RS14735 and (EFOG_RS14745 or EFOG_RS14740)

125. Transport of Orthophosphate, EC 3.2.1.18
   proton [extracellular space] + hydrogenphosphate [extracellular space] <=> proton [cytosol] + hydrogenphosphate [cytosol]
   Genes: EFOG_RS12400

126. Pantothenate transport via ECF transporter
   ATP [cytosol] + Water [cytosol] + (R)-Pantothenate [extracellular space] => ADP [cytosol] + proton [cytosol] + hydrogenphosphate [cytosol] + (R)-Pantothenate [cytosol]

127. Diphosphate export via proton symport
   proton [cytosol] + Diphosphate [cytosol] => proton [extracellular space] + Diphosphate [extracellular space]
   Genes: EFOG_RS12400

128. L-proline transport via ABC system
   ATP [cytosol] + Water [cytosol] + L-proline [extracellular space] => ADP [cytosol] + proton [cytosol] + hydrogenphosphate [cytosol] + L-proline [cytosol]
   Genes: EFOG_RS07405 or EFOG_RS07410

129. Putrescine-ABC transport, EC 3.6.3.31
   ATP [cytosol] + Water [cytosol] + Putrescine [extracellular space] => ADP [cytosol] + proton [cytosol] + hydrogenphosphate [cytosol] + Putrescine [cytosol]
   Genes: unknown gene and (EFOG_RS13405 or EFOG_RS17240 or EFOG_RS11655) and (EFOG_RS17250 or EFOG_RS11650) and unknown gene and (EFOG_RS11640 or EFOG_RS17245) and unknown gene and (EFOG_RS17255 or EFOG_RS11645)

130. Pyridoxamine transport via ECF transporter
   ATP [cytosol] + Water [cytosol] + Pyridoxamine [extracellular space] => ADP [cytosol] + proton [cytosol] + hydrogenphosphate [cytosol] + Pyridoxamine [cytosol]

131. Pyridoxine transport via ECF transporter
   ATP [cytosol] + Water [cytosol] + Pyridoxine [extracellular space] => ADP [cytosol] + proton [cytosol] + hydrogenphosphate [cytosol] + Pyridoxine [cytosol]

132. Pyridoxal transport via ECF transporter
   ATP [cytosol] + Water [cytosol] + Pyridoxal [extracellular space] => ADP [cytosol] + proton [cytosol] + hydrogenphosphate [cytosol] + Pyridoxal [cytosol]

133. Ubiquinone-8 uptake via ABC transporter
   ATP [cytosol] + Water [cytosol] + Ubiquinone-8 [extracellular space] => ADP [cytosol] + proton [cytosol] + hydrogenphosphate [cytosol] + Ubiquinone-8 [cytosol]

134. beta-glucuronidase reaction product export R406
   R406 [cytosol] => R406 [extracellular space]

135. R788 (Fostamatinib) transport in via proton symport
   proton [extracellular space] + R788 (Fostamatinib) [extracellular space] => proton [cytosol] + R788 (Fostamatinib) [cytosol]

136. riboflavin transport in via proton symport
   proton [extracellular space] + Riboflavin [extracellular space] => proton [cytosol] + Riboflavin [cytosol]
   Genes: EFOG_RS16060

137. Postulated Transport Reaction
   Riboflavin [extracellular space] <=> Riboflavin [cytosol]
   Genes: 565641.4.1985.peg

138. Riboflavin Transport (ATP Dependent)
   ATP [cytosol] + Water [cytosol] + Riboflavin [extracellular space] => ADP [cytosol] + proton [cytosol] + hydrogenphosphate [cytosol] + Riboflavin [cytosol]
   Genes: 565641.4.1870.peg

139. salicin transport via PEP:Pyr PTS
   Phosphoenolpyruvate [cytosol] + Salicin [extracellular space] => Pyruvate [cytosol] + Salicin 6-phosphate [cytosol]
   Genes: unknown gene and (EFOG_RS11880 or EFOG_RS15750 or EFOG_RS15730 or EFOG_RS05835) and (EFOG_RS15730 or EFOG_RS11880 or EFOG_RS15750 or EFOG_RS05835) and (EFOG_RS05835 or EFOG_RS15750 or EFOG_RS11880 or EFOG_RS15730) and EFOG_RS07585

140. D sorbitol transport via PEPPyr PTS
   Phosphoenolpyruvate [cytosol] + D-glucitol [extracellular space] => Pyruvate [cytosol] + D-Sorbitol 6-phosphate [cytosol]
   Genes: EFOG_RS09305 and EFOG_RS09300 and unknown gene and EFOG_RS07585 and EFOG_RS09310

141. L-serine reversible transport via proton symport
   proton [extracellular space] + L-serine [extracellular space] <=> proton [cytosol] + L-serine [cytosol]

142. sulfate transport in via proton symport
   proton [extracellular space] + sulfate [extracellular space] <=> proton [cytosol] + sulfate [cytosol]
   Genes: EFOG_RS08540 or EFOG_RS05275 or WP_002381306.1

143. spermidine transport via ABC system, EC 3.6.3.31
   ATP [cytosol] + Water [cytosol] + Spermidine [extracellular space] => ADP [cytosol] + proton [cytosol] + hydrogenphosphate [cytosol] + Spermidine [cytosol]
   Genes: unknown gene and (EFOG_RS17255 or EFOG_RS11645) and (EFOG_RS11640 or EFOG_RS17245) and unknown gene and (EFOG_RS17250 or EFOG_RS11650) and (EFOG_RS11655 or EFOG_RS13405 or EFOG_RS17240) and unknown gene

144. succinate transport via proton symport
   proton [extracellular space] + Succinate [extracellular space] <=> proton [cytosol] + Succinate [cytosol]

145. sucrose transport via PEP:Pyr PTS, EC 2.7.1.69
   Phosphoenolpyruvate [cytosol] + Sucrose [extracellular space] => Pyruvate [cytosol] + Sucrose 6-phosphate [cytosol]
   Genes: unknown gene and (EFOG_RS12435 or EFOG_RS0103335) and (EFOG_RS0103335 or EFOG_RS12435) and EFOG_RS07585

146. Tetrahydrofolate secretion
   5,6,7,8-Tetrahydrofolate [cytosol] => 5,6,7,8-Tetrahydrofolate [extracellular space]

147. thiamine transport via ABC system
   ATP [cytosol] + Water [cytosol] + Thiamin [extracellular space] => ADP [cytosol] + proton [cytosol] + hydrogenphosphate [cytosol] + Thiamin [cytosol]
   Genes: 565641.4.196.peg

148. Thiamine Transport in via Proton Antiport
   proton [cytosol] + Thiamin [extracellular space] <=> proton [extracellular space] + Thiamin [cytosol]
   Genes: EFOG_RS04195

149. L-threonine reversible transport via proton symport
   proton [extracellular space] + L-threonine [extracellular space] <=> proton [cytosol] + L-threonine [cytosol]

150. Trimethylamine N-oxide transport via proton symport, reversible
   proton [extracellular space] + Trimethylamine N-oxide [extracellular space] <=> proton [cytosol] + Trimethylamine N-oxide [cytosol]

151. Trimethylamine transport via proton symport, reversible
   proton [extracellular space] + trimethylamine [extracellular space] <=> proton [cytosol] + trimethylamine [cytosol]

152. trehalose transport via PEP:Pyr PTS, EC 2.7.1.69
   Phosphoenolpyruvate [cytosol] + Trehalose [extracellular space] => Pyruvate [cytosol] + alpha,alpha-Trehalose 6-phosphate [cytosol]
   Genes: EFOG_RS07585 and EFOG_RS12895 and EFOG_RS12895 and unknown gene

153. L-tryptophan reversible transport via proton symport
   proton [extracellular space] + L-tryptophan [extracellular space] <=> proton [cytosol] + L-tryptophan [cytosol]

154. Tyramine transport in via proton symport reversible
   proton [extracellular space] + Tyramine [extracellular space] <=> proton [cytosol] + Tyramine [cytosol]

155. L-tyrosine reversible transport via proton symport
   proton [extracellular space] + L-tyrosine [extracellular space] <=> proton [cytosol] + L-tyrosine [cytosol]
   Genes: 565641.4.406.peg

156. uracil transport in via proton symport
   proton [extracellular space] + uracil [extracellular space] => proton [cytosol] + uracil [cytosol]
   Genes: EFOG_RS04195 or (WP_002357410.1 or WP_002381511.1 or EFOG_RS15175)

157. L-valine reversible transport via proton symport
   proton [extracellular space] + L-valine [extracellular space] <=> proton [cytosol] + L-valine [cytosol]
   Genes: EFOG_RS10390

158. L-Valine Transport in via Sodium Symport
   Sodium [extracellular space] + L-valine [extracellular space] => Sodium [cytosol] + L-valine [cytosol]
   Genes: 565641.4.1267_27.peg

159. xanthine transport in via proton symport
   proton [extracellular space] + Xanthine [extracellular space] => proton [cytosol] + Xanthine [cytosol]
   Genes: 565641.4.2490.peg or 565641.4.2582.peg or 565641.4.2642.peg

160. zinc transport via ABC system, EC 3.6.3.5
   ATP [cytosol] + Water [cytosol] + Zinc [extracellular space] => ADP [cytosol] + proton [cytosol] + hydrogenphosphate [cytosol] + Zinc [cytosol]
   Genes: EFOG_RS09690 and EFOG_RS09685 and EFOG_RS09695

161. Major Facilitator (Mfs) Tcdb:2.A.18.6.3
   L-glutamate [extracellular space] + Sodium [extracellular space] => L-glutamate [cytosol] + Sodium [cytosol]
   Genes: EFOG_RS06130

162. Major Facilitator(MFS) TCDB:2.A.1.14.6
   Chloride [extracellular space] <=> Chloride [cytosol]

163. 7-Aminoclonazepam transport, reversible, hypothetical reaction
   7-Aminoclonazepam [extracellular space] <=> 7-Aminoclonazepam [cytosol]

164. 7-Amino Nitrozepam transport, reversible, hypothetical reaction
   7-Amino Nitrozepam [extracellular space] <=> 7-Amino Nitrozepam [cytosol]

165. Chloramphenicol transport, reversible, hypothetical reaction
   Chloramphenicol [extracellular space] <=> Chloramphenicol [cytosol]

166. Clonazepam transport, reversible, hypothetical reaction
   Clonazepam [extracellular space] <=> Clonazepam [cytosol]

167. Nitrosochloramphenicol transport, reversible, hypothetical reaction
   Nitrosochloramphenicol [extracellular space] <=> Nitrosochloramphenicol [cytosol]

168. Nitrazepam transport, reversible, hypothetical reaction
   Nitrazepam, Benzalin, Neozepam [extracellular space] <=> Nitrazepam, Benzalin, Neozepam [cytosol]

169. Copper transport via ABC system, EC 3.6.3.4
   ATP [cytosol] + Cu2+ [extracellular space] + Water [cytosol] => ADP [cytosol] + Cu2+ [cytosol] + proton [cytosol] + hydrogenphosphate [cytosol]
   Genes: EFOG_RS11760 or WP_002355752.1 or EFOG_RS05975 or EFOG_RS07800 or EFOG_RS08320 or WP_002379951.1 or EFOG_RS16425

170. Copper export via ATPase, EC 3.6.3, 3.6.3.4
   ATP [cytosol] + Cu2+ [cytosol] + Water [cytosol] => ADP [cytosol] + Cu2+ [extracellular space] + proton [cytosol] + hydrogenphosphate [cytosol]
   Genes: WP_002355752.1 or EFOG_RS11760 or EFOG_RS05975 or EFOG_RS07800 or EFOG_RS08320 or WP_002379951.1 or EFOG_RS16425

171. potassium transport via uniport reversible (facilitated diffusion)
   potassium [extracellular space] <=> potassium [cytosol]

172. potassium proton antiporter irreversible
   proton [extracellular space] + potassium [cytosol] => proton [cytosol] + potassium [extracellular space]
   Genes: EFOG_RS05960 or EFOG_RS05630

173. ammonium transport out via K+ antiport
   potassium [cytosol] + Ammonium [extracellular space] => potassium [extracellular space] + Ammonium [cytosol]
   Genes: EFOG_RS06900

174. magnesium transport via ABC system, EC 3.6.3.2
   ATP [cytosol] + Water [cytosol] + magnesium [extracellular space] => ADP [cytosol] + proton [cytosol] + magnesium [cytosol] + hydrogenphosphate [cytosol]

175. magnesium transport in/out via permease (no H+)
   magnesium [cytosol] <=> magnesium [extracellular space]
   Genes: EFOG_RS08885

176. D-ribose transport out via ABC system
   ATP [cytosol] + Water [cytosol] + D-ribose [cytosol] => ADP [cytosol] + proton [cytosol] + hydrogenphosphate [cytosol] + D-ribose [extracellular space]
   Genes: unknown gene and EFOG_RS05480 and unknown genes

177. D-ribose transport via ABC system, EC 3.6.3.17
   ATP [cytosol] + Water [cytosol] + D-ribose [extracellular space] => ADP [cytosol] + proton [cytosol] + hydrogenphosphate [cytosol] + D-ribose [cytosol]
   Genes: (unknown gene and EFOG_RS05480 and unknown genes or EFOG_RS05485

Subsystem: Transport, extracellular